Pathway: Vitamin B6 metabolism - Clostridium botulinum A3 Loch Maree
KEGG pathway cbl00750
Organism: Clostridium botulinum A3 Loch Maree (Prokaryotes > Bacteria > Clostridia > Clostridium)
The steps and any description are KEGG's general ones. This genome's genes are matched to them by orthology.
Class: Metabolism > Metabolism of cofactors and vitamins

[Reactions]
- D-Ribose 5-phosphate + D-Glyceraldehyde 3-phosphate + L-Glutamine => Pyridoxal phosphate. D-Ribose 5-phosphate + D-Glyceraldehyde 3-phosphate + L-Glutamine <=> Pyridoxal phosphate + L-Glutamate + 3 H2O + Orthophosphate (R10089, EC 4.3.3.6). Catalysed by pyridoxal 5'-phosphate synthase pdxS subunit: CLK_2187; pyridoxal 5'-phosphate synthase pdxT subunit: pdxT (CLK_2186).
- O-Phospho-4-hydroxy-L-threonine => 4-Hydroxy-L-threonine. O-Phospho-4-hydroxy-L-threonine + H2O <=> 4-Hydroxy-L-threonine + Orthophosphate (R05086, EC 4.2.3.1). Catalysed by threonine synthase: CLK_0421, thrC (CLK_1102).
- Pyridoxal => Pyridoxal phosphate. ATP + Pyridoxal <=> ADP + Pyridoxal phosphate (R00174, EC 2.7.1.35). Catalysed by pyridoxine kinase: CLK_0831.
- Pyridoxine => Pyridoxine phosphate. ATP + Pyridoxine <=> ADP + Pyridoxine phosphate (R01909, EC 2.7.1.35). Catalysed by pyridoxine kinase: CLK_0831.
- Pyridoxamine => Pyridoxamine phosphate. ATP + Pyridoxamine <=> ADP + Pyridoxamine phosphate (R02493, EC 2.7.1.35). Catalysed by pyridoxine kinase: CLK_0831.

[Modules complete in this genome]
- Pyridoxal phosphate biosynthesis, R5P + glyceraldehyde-3P + glutamine => pyridoxal-P (M00916)
